JX_bin_5_pep (JianfengLiu1/Biohydrogen_GEMs_iMeta): Alanine, aspartate and glutamate metabolism
Organism: an organism or community that the file does not name
3 reactions and 2 genes.
The model file names no subsystems; reactions are grouped by the subsystem or pathway that their identifiers have in BiGG, VMH, KEGG or MetaCyc, so a group may be only a fragment of its pathway.

reaction | equation | compartment | EC | gene rule | PMID
3A2OA: 3-Aminopropanoate 2-oxoglutarate aminotransferase | 2-Oxoglutarate + Beta-Alanine <=> L-Glutamate + Malonate semialdehyde | cytosol | - | JX_bin_5_GM002019 | -
MSADC | H+ + Malonate semialdehyde <=> Acetaldehyde + CO2 | cytosol | - | - | -
SPTc: Serine-pyruvate aminotransferase | Pyruvate + L-Serine => L-Alanine + Hydroxypyruvate | cytosol | 2.6.1.51 | JX_bin_5_GM001204 | -